# Cardiolipin Biosynthesis CL(16:1(9Z)/20:5(5Z,8Z,11Z,14Z,17Z)/18:2(9Z,12Z)/18:2(9Z,12Z)) (SMP0211225)

Organism: Homo sapiens
Category: Metabolite Pathway / Metabolic

## Summary
Cardiolipin (CL) is an important component of the inner mitochondrial membrane where it constitutes about 20% of the total lipid composition. It is essential for the optimal function of numerous enzymes that are involved in mitochondrial energy metabolism (Wikipedia). Cardiolipin biosynthesis occurs mainly in the mitochondria, but there also exists an alternative synthesis route for CDP-diacylglycerol that takes place in the endoplasmic reticulum. This second route may supplement this pathway. All membrane-localized enzymes are coloured dark green in the image. First, dihydroxyacetone phosphate (or glycerone phosphate) from glycolysis is used by the cytosolic enzyme glycerol-3-phosphate dehydrogenase [NAD(+)] to synthesize sn-glycerol 3-phosphate. Second, the mitochondrial outer membrane enzyme glycerol-3-phosphate acyltransferase esterifies an acyl-group to the sn-1 position of sn-glycerol 3-phosphate to form 1-acyl-sn-glycerol 3-phosphate (lysophosphatidic acid or LPA). Third, the enzyme 1-acyl-sn-glycerol-3-phosphate acyltransferase converts LPA into phosphatidic acid (PA or 1,2-diacyl-sn-glycerol 3-phosphate) by esterifying an acyl-group to the sn-2 position of the glycerol backbone. PA is then transferred to the inner mitochondrial membrane to continue cardiolipin synthesis. Fourth, magnesium-dependent phosphatidate cytidylyltransferase catalyzes the conversion of PA into CDP-diacylglycerol. Fifth, CDP-diacylglycerol--glycerol-3-phosphate 3-phosphatidyltransferase synthesizes phosphatidylglycerophosphate (PGP). Sixth, phosphatidylglycerophosphatase and protein-tyrosine phosphatase dephosphorylates PGP to form phosphatidylglycerol (PG). Last, cardiolipin synthase catalyzes the synthesis of cardiolipin by transferring a phosphatidyl group from a second CDP-diacylglycerol to PG. It requires a divalent metal cation cofactor.

## Reactions among these elements
1. Dihydroxyacetone phosphate + NADH => Glycerol 3-phosphate + NAD; catalyst: Glycerol-3-phosphate dehydrogenase [NAD(+)], cytoplasmic (GPD1)
2. CDP-DG(16:1(9Z)/20:5(5Z,8Z,11Z,14Z,17Z)) + Glycerol 3-phosphate => PGP(16:1(9Z)/20:5(5Z,8Z,11Z,14Z,17Z)) + Cytidine monophosphate; catalyst: CDP-diacylglycerol--glycerol-3-phosphate 3-phosphatidyltransferase, mitochondrial
3. LysoPA(16:1(9Z)/0:0) + Eicosapentaenoyl-CoA => Coenzyme A + PA(16:1(9Z)/20:5(5Z,8Z,11Z,14Z,17Z)); catalyst: 1-Acyl-sn-glycerol-3-phosphate acyltransferase epsilon

## Proteins
Glycerol-3-phosphate dehydrogenase [NAD(+)], cytoplasmic (GPD1, P21695); 1-Acyl-sn-glycerol-3-phosphate acyltransferase epsilon (AGPAT5, Q9NUQ2); Phosphatidate cytidylyltransferase 2 (CDS2, O95674); CDP-diacylglycerol--glycerol-3-phosphate 3-phosphatidyltransferase, mitochondrial (PGS1, Q32NB8); Phosphatidylglycerophosphatase and protein-tyrosine phosphatase 1 (PTPMT1, Q8WUK0); Cardiolipin synthase (CRLS1, Q9UJA2); Glycerol-3-phosphate acyltransferase

## Genes in the diagram
GPAM

## Metabolites
CDP-DG(16:1(9Z)/20:5(5Z,8Z,11Z,14Z,17Z)); CDP-DG(18:2(9Z,12Z)/18:2(9Z,12Z)); Coenzyme A; Cytidine monophosphate; Cytidine triphosphate; Dihydroxyacetone phosphate; Eicosapentaenoyl-CoA; Glycerol 3-phosphate; Hydrogen Ion; LysoPA(16:1(9Z)/0:0); NAD; NADH; PA(16:1(9Z)/20:5(5Z,8Z,11Z,14Z,17Z)); PG(16:0/16:0); PGP(16:1(9Z)/20:5(5Z,8Z,11Z,14Z,17Z)); Phosphate; Pyrophosphate; Water

## References
PMID 16678169, PMID 21173190, PMID 22409430, PMID 16460752, PMID 24549054, PMID 7772607, PMID 14702039, PMID 17974005